Sinorhizobium meliloti 1021 SEED model (ModelSEED/ProjectNotebooks): Arginine and Ornithine Degradation
Organism: Sinorhizobium meliloti 1021
4 reactions and 8 genes.

1. L-1-Pyrroline-5-carboxylate:NAD+ oxidoreductase, EC 1.5.1.12
   2 H2O + NAD + 1-Pyrroline-5-carboxylate <=> NADH + L-Glutamate + H+  (cytosol)
   Genes: peg.1760

2. L-Arginine amidinohydrolase, EC 3.5.3.1
   H2O + L-Arginine <=> Ornithine + Urea  (cytosol)
   Genes: peg.4296

3. L-Ornithine ammonia-lyase(cyclizing), EC 4.3.1.12
   Ornithine => NH3 + H+ + L-Proline  (cytosol)
   Genes: (peg.1029) or (peg.256) or (peg.5054) or (peg.5958)

4. L-Arginine iminohydrolase, EC 3.5.3.6
   H2O + L-Arginine => NH3 + Citrulline  (cytosol)
   Genes: (peg.367) or (peg.915)